One subsystem of Path2Models BMID000000142328, a genome-scale metabolic model of Neisseria meningitidis serogroup B (strain alpha710): 19 reactions and 21 genes.
The model assigns no subsystems; reactions are grouped by the KEGG pathway of their KEGG reaction, so a group may be only a fragment of its pathway. Arrows are two-way because the pipeline did not curate directions.

1. D-fructose-1,6-bisphosphate D-glyceraldehyde-3-phosphate-lyase (glycerone-phosphate-forming), EC 4.1.2.13
   D-fructofuranose 1,6-bisphosphate(4-) <-> D-glyceraldehyde 3-phosphate + glycerone phosphate  (intracellular)
   Genes: NMBB_2132
   KEGG R01068, R01070

2. D-Fructose-1,6-bisphosphate 1-phosphohydrolase, EC 3.1.3.11
   H2O + D-fructofuranose 1,6-bisphosphate(4-) <-> beta-D-fructofuranose 6-phosphate(2-) + phosphate  (intracellular)
   Genes: NMBB_1187
   KEGG R00762, R04780

3. ATP:D-fructose-6-phosphate 1-phosphotransferase, EC 2.7.1.11
   H(+) + D-fructofuranose 1,6-bisphosphate(4-) + ADP <-> ATP + beta-D-fructofuranose 6-phosphate(2-)  (intracellular)
   Genes: NMBB_1187
   KEGG R00756, R04779

4. 3-Phosphoserine:2-oxoglutarate aminotransferase, EC 2.6.1.52
   2-oxoglutarate + O-phospho-L-serine <-> 3-phospho-hydroxypyruvate + L-glutamate  (intracellular)
   Genes: NMBB_1871
   KEGG R04173

5. O-phospho-L-serine phosphohydrolase, EC 3.1.3.2, 3.1.3.26, 3.1.3.3, 3.1.3.8
   H2O + O-phospho-L-serine <-> L-serine + phosphate  (intracellular)
   Genes: NMBB_1643
   KEGG R00582

6. 5,10-Methylenetetrahydrofolate:glycine hydroxymethyltransferase, EC 2.1.2.1
   (6R)-5,10-methylenetetrahydrofolate + H2O + glycine <-> L-serine + (6S)-5,6,7,8-tetrahydrofolate  (intracellular)
   Genes: NMBB_1184 or NMBB_0632
   KEGG R00945

7. 5,10-methylenetetrahydromethanopterin:glycine hydroxymethyltransferase, EC 2.1.2.-, 2.1.2.1
   H2O + glycine + 5,10-methylenetetrahydromethanopterin(3-) <-> L-serine + 5,6,7,8-tetrahydromethanopterin(3-)  (intracellular)
   Genes: NMBB_1184
   KEGG R09099

8. L-Serine:glyoxylate aminotransferase, EC 2.6.1.45
   L-serine + glyoxylate <-> glycine + 3-hydroxypyruvate  (intracellular)
   Genes: NMBB_1184
   KEGG R00588

9. acetyl-CoA:phosphate acetyltransferase, EC 2.3.1.8
   CoA + acetyl phosphate(2-) <-> acetyl-CoA(4-) + phosphate  (intracellular)
   Genes: NMBB_0706
   KEGG R00230

10. pyruvate:ferredoxin 2-oxidoreductase (CoA-acetylating), EC 1.2.7.-, 1.2.7.1
   H(+) + CO(2) + reduced ferredoxin + acetyl-CoA(4-) <-> CoA + oxidized ferredoxin + pyruvate  (intracellular)
   Genes: NMBB_1482 or NMBB_1484 or NMBB_1485 or NMBB_1673 or NMBB_1683
   KEGG R01196

11. ATP:pyruvate,water phosphotransferase, EC 2.7.9.2
   H2O + pyruvate + ATP <-> 2 H(+) + AMP + phosphoenolpyruvate + phosphate  (intracellular)
   Genes: NMBB_0688 or NMBB_0098
   KEGG R00199

12. 2-phospho-D-glycerate hydro-lyase (phosphoenolpyruvate-forming), EC 4.2.1.11
   H2O + phosphoenolpyruvate <-> 2-phospho-D-glycerate  (intracellular)
   Genes: NMBB_1413
   KEGG R00658

13. phosphate:oxaloacetate carboxy-lyase (adding phosphate;phosphoenolpyruvate-forming), EC 4.1.1.31
   H(+) + oxaloacetate + phosphate <-> CO(2) + H2O + phosphoenolpyruvate  (intracellular)
   Genes: NMBB_2367
   KEGG R00345

14. ATP:acetate phosphotransferase, EC 2.7.2.1, 2.7.2.15
   acetyl phosphate(2-) + ADP <-> acetate + ATP  (intracellular)
   Genes: NMBB_0479 or NMBB_1746
   KEGG R00315

15. S-Formylglutathione hydrolase, EC 3.1.2.12
   H2O + S-formylglutathionate(1-) <-> H(+) + formate + glutathione  (intracellular)
   Genes: NMBB_1437
   KEGG R00527

16. S-(hydroxymethyl)glutathione dehydrogenase, EC 1.-.-.-, 1.1.1.284
   H(+) + NADH(2-) + S-formylglutathionate(1-) <-> S-(hydroxymethyl)glutathione(1-) + NAD(+)  (intracellular)
   Genes: NMBB_1436
   KEGG R06983

17. methanol:NAD+ oxidoreductase, EC 1.1.1.244
   H(+) + NADH(2-) + formaldehyde <-> methanol + NAD(+)  (intracellular)
   Genes: NMBB_0235
   KEGG R00605

18. Methanol:oxygen oxidereductase, EC 1.1.3.13
   hydrogen peroxide + formaldehyde <-> methanol + dioxygen  (intracellular)
   Genes: NMBB_0235
   KEGG R00608

19. methanol:ferricytochrome-c oxidoreductase, EC 1.1.2.7
   2 H(+) + 2 ferrocytochrome c + formaldehyde <-> methanol + 2 ferricytochrome c  (intracellular)
   Genes: NMBB_0235
   KEGG R01146

Subsystem: Methane metabolism